N-acetyl-D-galactosamine degradation in an organism or community that the file does not name
Subsystem of IAI1 (AuReMe/MeneVal), a genome-scale metabolic model of an organism or community that the file does not name. It holds 4 reactions and 8 genes.

1. N-acetylglucosamine-6-phosphate deacetylase (GlcNAc 6-P deacetylase)
   H2O + N-acetyl-D-galactosamine 6-phosphate → D-galactosamine 6-phosphate + acetate  (cytosol)
   Genes: (ECIAI1_0655) or (ECIAI1_3285)

2. tagatose-6-phosphate ketose/aldose isomerase
   D-galactosamine 6-phosphate + H2O → D-tagatofuranose 6-phosphate + ammonium  (cytosol)
   Genes: ECIAI1_3286

3. ATP:D-tagatose-6-phosphate 1-phosphotransferase
   D-tagatofuranose 6-phosphate + ATP → H+ + ADP + D-tagatofuranose 1,6-bisphosphate  (cytosol)
   Genes: (ECIAI1_3280) or (ECIAI1_2169)

4. tagatose 6-phosphate aldolase 1
   D-tagatofuranose 1,6-bisphosphate → glycerone phosphate + D-glyceraldehyde 3-phosphate  (cytosol)
   Genes: (ECIAI1_3287) or (ECIAI1_2170) or (ECIAI1_3280) or (ECIAI1_4081) or (ECIAI1_2169)